Pathway: Metabolic pathways - Saccharophagus degradans (part 5 of 7)
KEGG pathway sde01100
Organism: Saccharophagus degradans (Prokaryotes > Bacteria > other Gammaproteobacteria > Saccharophagus)
The steps and any description are KEGG's general ones. This genome's genes are matched to them by orthology.

Further reactions
  2-Oxoglutarate <=> L-Glutamate. L-Glutamate + NADP+ + H2O <=> 2-Oxoglutarate + Ammonia + NADPH + H+ (R00248, EC 1.4.1.13). Catalysed by glutamate synthase (NADPH) large chain: Sde_2683; glutamate synthase (NADPH) small chain: Sde_2682.
  D-Erythrose 4-phosphate + Glycerone phosphate <=> Sedoheptulose 1,7-bisphosphate. Sedoheptulose 1,7-bisphosphate <=> Glycerone phosphate + D-Erythrose 4-phosphate (R01829, EC 4.1.2.13). Catalysed by fructose-bisphosphate aldolase, class II: Sde_1277, Sde_3279.
  5'-Methylthioadenosine <=> S-Methyl-5-thio-D-ribose 1-phosphate. 5'-Methylthioadenosine + Orthophosphate <=> Adenine + S-Methyl-5-thio-D-ribose 1-phosphate (R01402, EC 2.4.2.28). Catalysed by purine-nucleoside/S-methyl-5'-thioadenosine phosphorylase / adenosine deaminase: Sde_2550.
  trans-Anhydromevalonate 5-phosphate <=> Isopentenyl phosphate. trans-Anhydromevalonate 5-phosphate <=> Isopentenyl phosphate + CO2 (R12895, EC 4.1.1.126). Catalysed by flavin prenyltransferase: Sde_3360.
  5-Oxopentanoate <=> Glutarate. 5-Oxopentanoate + NAD+ + H2O <=> Glutarate + NADH + H+ (R02401, EC 1.2.1.20). Catalysed by succinate-semialdehyde dehydrogenase / glutarate-semialdehyde dehydrogenase: Sde_1642, Sde_1989, Sde_2257.
  Chorismate <=> Isochorismate (R01717, EC 5.4.4.2). Catalysed by isochorismate synthase: Sde_3400.
  1,4-Dihydroxy-2-naphthoyl-CoA <=> 1,4-Dihydroxy-2-naphthoate. 1,4-Dihydroxy-2-naphthoyl-CoA + H2O <=> 1,4-Dihydroxy-2-naphthoate + CoA (R07262, EC 3.1.2.28). Catalysed by 1,4-dihydroxy-2-naphthoyl-CoA hydrolase: Sde_0048.
  (R)-2-Hydroxyglutarate <=> 2-Oxoglutarate (R13036, EC 1.1.-.-). Catalysed by (R)-2-hydroxyglutarate dehydrogenase: Sde_2371.
  2-Phosphoglycolate <=> Glycolate. 2-Phosphoglycolate + H2O <=> Glycolate + Orthophosphate (R01334, EC 3.1.3.18). Catalysed by phosphoglycolate phosphatase: Sde_1621.
  D-Glycerate <=> 3-Phospho-D-glycerate. ATP + D-Glycerate <=> ADP + 3-Phospho-D-glycerate (R01514, EC 2.7.1.31). Catalysed by D-glycerate 3-kinase: Sde_3207.
  Uridine <=> alpha-D-Ribose 1-phosphate. Uridine + Orthophosphate <=> Uracil + alpha-D-Ribose 1-phosphate (R01876, EC 2.4.2.2). Catalysed by purine/pyrimidine-nucleoside phosphorylase: Sde_1594.
  Demethylmenaquinol <=> Menaquinol. Demethylmenaquinol + S-Adenosyl-L-methionine <=> Menaquinol + S-Adenosyl-L-homocysteine (R09736, EC 2.1.1.163). Catalysed by demethylmenaquinone methyltransferase / 2-methoxy-6-polyprenyl-1,4-benzoquinol methylase: Sde_2700.
  beta-D-Glucuronoside <=> D-Glucuronate. H2O + beta-D-Glucuronoside <=> D-Glucuronate + Alcohol (R01478, EC 3.2.1.31). Catalysed by beta-glucuronidase: gly2D (Sde_2632).
  D-Xylulose <=> D-Xylulose 5-phosphate. ATP + D-Xylulose <=> ADP + D-Xylulose 5-phosphate (R01639, EC 2.7.1.17). Catalysed by xylulokinase: Sde_2505.
  Heparan sulfate <=> (GlcA)2 (GlcN)1 (GlcNAc)1 (LIdoA)1 (S)4. Heparan sulfate + H2O <=> Heparan sulfate + G13034 (R07811, EC 3.2.1.166). Catalysed by heparanase: Sde_3124.
  (GlcA)2 (GlcNAc)1 (S)1 <=> (GlcA)1 (GlcNAc)1 (S)1. G13040 + H2O <=> G09660 + D-Glucuronate (R07818, EC 3.2.1.31). Catalysed by beta-glucuronidase: gly2D.
  Phenylacetyl-CoA <=> 2-(1,2-Epoxy-1,2-dihydrophenyl)acetyl-CoA. Phenylacetyl-CoA + Oxygen + NADPH + H+ <=> 2-(1,2-Epoxy-1,2-dihydrophenyl)acetyl-CoA + H2O + NADP+ (R09838, EC 1.14.13.149). Catalysed by ring-1,2-phenylacetyl-CoA epoxidase subunit PaaE: Sde_2886.
  5-Carboxy-2-pentenoyl-CoA <=> (3S)-3-Hydroxyadipyl-CoA. 5-Carboxy-2-pentenoyl-CoA + H2O <=> (3S)-3-Hydroxyadipyl-CoA (R06942, EC 4.2.1.17). Catalysed by 3-hydroxyacyl-CoA dehydrogenase / enoyl-CoA hydratase / 3-hydroxybutyryl-CoA epimerase / enoyl-CoA isomerase: Sde_1605.
  (3S)-3-Hydroxyadipyl-CoA <=> 3-Oxoadipyl-CoA. (3S)-3-Hydroxyadipyl-CoA + NAD+ <=> 3-Oxoadipyl-CoA + NADH + H+ (R06941, EC 1.1.1.35). Catalysed by 3-hydroxyacyl-CoA dehydrogenase / enoyl-CoA hydratase / 3-hydroxybutyryl-CoA epimerase / enoyl-CoA isomerase: Sde_1605.
  3-Oxoadipyl-CoA <=> Succinyl-CoA. Succinyl-CoA + Acetyl-CoA <=> CoA + 3-Oxoadipyl-CoA (R00829, EC 2.3.1.16). Catalysed by acetyl-CoA acyltransferase: Sde_1606.
  3,4-Dihydroxy-L-phenylalanine <=> 4,5-seco-Dopa. 3,4-Dihydroxy-L-phenylalanine + Oxygen <=> 4,5-seco-Dopa (R08836, EC 1.13.11.-). Catalysed by 4,5-DOPA dioxygenase extradiol: Sde_3231.
  Coproporphyrin III <=> Fe-coproporphyrin III. Fe-coproporphyrin III + 2 H+ <=> Coproporphyrin III + Fe2+ (R11329, EC 4.99.1.9). Catalysed by protoporphyrin/coproporphyrin ferrochelatase: Sde_0129.
  (Z)-But-2-ene-1,2,3-tricarboxylate <=> (2S,3R)-3-Hydroxybutane-1,2,3-tricarboxylate. (2S,3R)-3-Hydroxybutane-1,2,3-tricarboxylate <=> (Z)-But-2-ene-1,2,3-tricarboxylate + H2O (R04425, EC 4.2.1.99). Catalysed by aconitate hydratase 2 / 2-methylisocitrate dehydratase: Sde_1893; aconitate hydratase A / 2-methylisocitrate dehydratase: Sde_1991.
  L-Leucine <=> 4-Methyl-2-oxopentanoate. L-Leucine + 2-Oxoglutarate <=> 4-Methyl-2-oxopentanoate + L-Glutamate (R01090, EC 2.6.1.42). Catalysed by branched-chain amino acid aminotransferase: Sde_0388, Sde_3057.
  3-Methylbutanoyl-CoA <=> 3-Methylcrotonyl-CoA. 3-Methylbutanoyl-CoA + FAD <=> 3-Methylcrotonyl-CoA + FADH2 (R04095, EC 1.3.8.7). Catalysed by acyl-CoA dehydrogenase: Sde_0166, Sde_3495.
  Oxaloacetate <=> L-Aspartate. L-Aspartate + 2-Oxoglutarate <=> Oxaloacetate + L-Glutamate (R00355, EC 2.6.1.1). Catalysed by aspartate aminotransferase: Sde_1232.
  Pyruvate <=> L-Alanine. L-Alanine + 2-Oxoglutarate <=> Pyruvate + L-Glutamate (R00258, EC 2.6.1.2). Catalysed by alanine-synthesizing transaminase: Sde_1164.
  N-Acetyl-L-citrulline <=> L-Citrulline. N-Acetyl-L-citrulline + H2O <=> Acetate + L-Citrulline (R09107, EC 3.5.1.16). Catalysed by acetylornithine deacetylase: Sde_0363.
  Anthraniloyl-CoA <=> 2-Methylquinolin-4-ol. Anthraniloyl-CoA + 2 Malonyl-CoA <=> 2-Methylquinolin-4-ol + 3 CO2 + 3 CoA (R12049, EC 2.3.1.-). Catalysed by acyl carrier protein: Sde_1630.
  Indoleglycerol phosphate <=> Indole. Indoleglycerol phosphate <=> Indole + D-Glyceraldehyde 3-phosphate (R02340, EC 4.2.1.20). Catalysed by tryptophan synthase alpha chain: Sde_2078; tryptophan synthase beta chain: Sde_2079.
  Acetate <=> Acetyl-CoA. ATP + Acetate + CoA <=> AMP + Diphosphate + Acetyl-CoA (R00235, EC 6.2.1.1). Catalysed by acetyl-CoA synthetase: Sde_1067.
  5,10-Methylenetetrahydrofolate <=> 5-Methyltetrahydrofolate. 5-Methyltetrahydrofolate + NAD+ <=> 5,10-Methylenetetrahydrofolate + NADH + H+ (R07168, EC 1.5.1.54). Catalysed by methylenetetrahydrofolate reductase (NADH): Sde_0468.
  Thiamin monophosphate <=> Thiamine. Thiamin monophosphate + H2O <=> Thiamine + Orthophosphate (R02135, EC 3.1.3.1, 3.1.3.100). Catalysed by alkaline phosphatase: Sde_0655; ribosome biogenesis GTPase / thiamine phosphate phosphatase: Sde_2677.
  Starch <=> Maltodextrin. Starch + n H2O <=> (n+1) Maltodextrin (R11261, EC 3.2.1.68). Catalysed by isoamylase: Sde_0988.
  L-Threonine <=> 2-Oxobutanoate. L-Threonine <=> 2-Oxobutanoate + Ammonia (R00996, EC 4.3.1.19). Catalysed by threonine dehydratase: Sde_3386.
  (Gal)1 (GlcNAc)2 (S)1 <=> (Gal)1 (GlcNAc)1 (S)1. G13074 + H2O <=> G01391 + N-Acetyl-D-glucosamine (R07809, EC 3.2.1.52). Catalysed by hexosaminidase: hex18A (Sde_3037), hex18B (Sde_3271).
  (Gal)1 (GlcNAc)2 (S)2 <=> (Gal)1 (GlcNAc)1 (S)1. G13073 + H2O <=> G01391 + N-Acetyl-D-glucosamine 6-sulfate (R07810, EC 3.2.1.52). Catalysed by hexosaminidase: hex18A, hex18B.
  L-Tryptophan <=> 7-Chloro-L-tryptophan. L-Tryptophan + FADH2 + Cl- + Oxygen + H+ <=> 7-Chloro-L-tryptophan + FAD + 2 H2O (R09570, EC 1.14.19.9). Catalysed by tryptophan 7-halogenase: Sde_1094, Sde_1096, Sde_1104, Sde_1105, Sde_1262, Sde_1398, Sde_1401, Sde_2391, Sde_2498, Sde_2807, Sde_2828, Sde_3053.
  Ammonia <=> L-Glutamine. ATP + L-Glutamate + Ammonia <=> ADP + Orthophosphate + L-Glutamine (R00253, EC 6.3.1.2). Catalysed by glutamine synthetase: Sde_0502.
  (2R)-3-Sulfolactate <=> 3-Sulfopyruvate. (2R)-3-Sulfolactate + NAD+ <=> 3-Sulfopyruvate + NADH + H+ (R07136, EC 1.1.1.37). Catalysed by malate dehydrogenase: Sde_1659.
  Sedoheptulose 7-phosphate <=> D-glycero-beta-D-manno-Heptose 7-phosphate (R05645, EC 5.3.1.28). Catalysed by D-sedoheptulose 7-phosphate isomerase: Sde_3147.
  L-Tyrosine <=> 3-(4-Hydroxyphenyl)pyruvate. L-Tyrosine + 2-Oxoglutarate <=> 3-(4-Hydroxyphenyl)pyruvate + L-Glutamate (R00734, EC 2.6.1.1, 2.6.1.9). Catalysed by aspartate aminotransferase: Sde_1232; histidinol-phosphate aminotransferase: Sde_1012.
  L-Ribulose 5-phosphate <=> D-Xylulose 5-phosphate (R05850, EC 5.1.3.4). Catalysed by L-ribulose-5-phosphate 4-epimerase: Sde_0773.
  D-Galacturonate <=> D-Tagaturonate (R01983, EC 5.3.1.12). Catalysed by glucuronate isomerase: Sde_0940, Sde_1272.
  Acetoacetate <=> (R)-3-Hydroxybutanoate. (R)-3-Hydroxybutanoate + NAD+ <=> Acetoacetate + NADH + H+ (R01361, EC 1.1.1.30). Catalysed by 3-hydroxybutyrate dehydrogenase: Sde_1324.
  Uracil <=> (Z)-3-Ureidoacrylate peracid. Uracil + Reduced FMN + Oxygen <=> (Z)-3-Ureidoacrylate peracid + FMN (R09936, EC 1.14.99.46). Catalysed by flavin reductase: Sde_1727.
  L-Serine <=> Pyruvate. L-Serine <=> Pyruvate + Ammonia (R00220, EC 4.3.1.19). Catalysed by threonine dehydratase: Sde_3386.
  8-Amino-7-(carboxyamino)nonanoate <=> Dethiobiotin. 8-Amino-7-(carboxyamino)nonanoate + ATP <=> Dethiobiotin + ADP + Orthophosphate (R12934, EC 6.3.3.3). Catalysed by dethiobiotin synthetase: Sde_3135.
  L-Histidine <=> Hercynine. L-Histidine + 3 S-Adenosyl-L-methionine + H+ <=> Hercynine + 3 S-Adenosyl-L-homocysteine (R01169, EC 2.1.1.44). Catalysed by L-histidine Nalpha-methyltransferase: Sde_3536.
  Decaprenol phosphate + UDP-N-acetyl-D-glucosamine <=> GlcNAc-pyrophosphoryldecaprenol. UDP-N-acetyl-D-glucosamine + Decaprenol phosphate <=> UMP + GlcNAc-pyrophosphoryldecaprenol (R12075, EC 2.7.8.35). Catalysed by UDP-GlcNAc:undecaprenyl-phosphate/decaprenyl-phosphate GlcNAc-1-phosphate transferase: Sde_2133.
  1D-myo-Inositol 3-phosphate <=> myo-Inositol. 1D-myo-Inositol 3-phosphate + H2O <=> myo-Inositol + Orthophosphate (R01187, EC 3.1.3.25). Catalysed by myo-inositol-1(or 4)-monophosphatase: Sde_1410.
  L-Tyrosine <=> 3,4-Dihydroxy-L-phenylalanine. L-Tyrosine + Oxygen <=> 3,4-Dihydroxy-L-phenylalanine + H2O (R00731, EC 1.14.18.1). Catalysed by tyrosinase: Sde_0316.
  6-Phospho-D-gluconate <=> 2-Dehydro-3-deoxy-6-phospho-D-gluconate. 6-Phospho-D-gluconate <=> 2-Dehydro-3-deoxy-6-phospho-D-gluconate + H2O (R02036, EC 4.2.1.12). Catalysed by phosphogluconate dehydratase: Sde_1381.
  (S)-Malate <=> Pyruvate + CO2. (S)-Malate + NADP+ <=> Pyruvate + CO2 + NADPH + H+ (R00216, EC 1.1.1.40). Catalysed by malate dehydrogenase (oxaloacetate-decarboxylating)(NADP+): Sde_0661.
  1-Acyl-sn-glycerol 3-phosphate <=> Phosphatidate. Phosphatidate + CoA <=> 1-Acyl-sn-glycerol 3-phosphate + Acyl-CoA (R02241, EC 2.3.1.51). Catalysed by 1-acyl-sn-glycerol-3-phosphate acyltransferase: Sde_0011.
  (S)-1-Pyrroline-5-carboxylate <=> L-Proline. L-Proline + NAD+ <=> (S)-1-Pyrroline-5-carboxylate + NADH + H+ (R01248, EC 1.5.1.2). Catalysed by pyrroline-5-carboxylate reductase: Sde_3642.
  Sedoheptulose 7-phosphate <=> D-glycero-alpha-D-manno-Heptose 7-phosphate (R09769, EC 5.3.1.28). Catalysed by D-sedoheptulose 7-phosphate isomerase: Sde_3147.
  UDP-N-acetyl-D-galactosamine <=> UDP-N-acetyl-D-galactosaminuronic acid. UDP-N-acetyl-D-galactosamine + 2 NAD+ + H2O <=> UDP-N-acetyl-D-galactosaminuronic acid + 2 NADH + 2 H+ (R06894, EC 1.1.1.-). Catalysed by UDP-N-acetyl-D-glucosamine/UDP-N-acetyl-D-galactosamine dehydrogenase: Sde_0619.
  3-(Methylthio)propanoyl-CoA <=> 3-(Methylthio)acryloyl-CoA. 3-(Methylthio)propanoyl-CoA + Acceptor <=> 3-(Methylthio)acryloyl-CoA + Reduced acceptor (R11130, EC 1.3.99.41). Catalysed by 3-(methylsulfanyl)propanoyl-CoA dehydrogenase: Sde_1885, Sde_3132.
  dTDP-4-oxo-6-deoxy-D-glucose <=> dTDP-4-amino-4,6-dideoxy-D-galactose. dTDP-4-amino-4,6-dideoxy-D-galactose + 2-Oxoglutarate <=> dTDP-4-oxo-6-deoxy-D-glucose + L-Glutamate (R04438, EC 2.6.1.59). Catalysed by dTDP-4-amino-4,6-dideoxygalactose transaminase: Sde_2128.
  Prephenate <=> Phenylpyruvate. Prephenate <=> Phenylpyruvate + H2O + CO2 (R01373, EC 4.2.1.51). Catalysed by chorismate mutase / prephenate dehydratase: Sde_2147.
  Phenylpyruvate <=> L-Phenylalanine. L-Phenylalanine + 2-Oxoglutarate <=> Phenylpyruvate + L-Glutamate (R00694, EC 2.6.1.1, 2.6.1.9). Catalysed by aspartate aminotransferase: Sde_1232; histidinol-phosphate aminotransferase: Sde_1012.
  Prephenate <=> 3-(4-Hydroxyphenyl)pyruvate. Prephenate + NAD+ <=> 3-(4-Hydroxyphenyl)pyruvate + CO2 + NADH + H+ (R01728, EC 1.3.1.12). Catalysed by cyclohexadieny/prephenate dehydrogenase / 3-phosphoshikimate 1-carboxyvinyltransferase: Sde_2146.
  Succinate semialdehyde <=> Succinate. Succinate semialdehyde + NAD+ + H2O <=> Succinate + NADH + H+ (R00713, EC 1.2.1.16). Catalysed by succinate-semialdehyde dehydrogenase / glutarate-semialdehyde dehydrogenase: Sde_1642, Sde_1989, Sde_2257.
  Succinate semialdehyde <=> Succinate. Succinate semialdehyde + NADP+ + H2O <=> Succinate + NADPH + H+ (R00714, EC 1.2.1.16, 1.2.1.79). Catalysed by succinate-semialdehyde dehydrogenase / glutarate-semialdehyde dehydrogenase: Sde_1642, Sde_1989, Sde_2257.
  alpha-D-Glucose 6-phosphate <=> D-Glucose 1-phosphate. D-Glucose 1-phosphate <=> alpha-D-Glucose 6-phosphate (R00959, EC 5.4.2.2). Catalysed by phosphoglucomutase: Sde_1254; phosphomannomutase / phosphoglucomutase: Sde_3676.
  Pectin <=> Pectate. Pectin + n H2O <=> n Methanol + Pectate (R02362, EC 3.1.1.11). Catalysed by pectinesterase: ces8B (Sde_0944).
  L-Arogenate <=> L-Phenylalanine. L-Arogenate <=> L-Phenylalanine + H2O + CO2 (R00691, EC 4.2.1.51). Catalysed by chorismate mutase / prephenate dehydratase: Sde_2147.
  Hexadecanoic acid <=> Palmitoyl-CoA. ATP + Hexadecanoic acid + CoA <=> AMP + Palmitoyl-CoA + Diphosphate (R01280, EC 6.2.1.3). Catalysed by long-chain-fatty-acid---CoA ligase: Sde_1886.
  D-Ribose 5-phosphate <=> 5-Phospho-alpha-D-ribose 1-diphosphate. ATP + D-Ribose 5-phosphate <=> AMP + 5-Phospho-alpha-D-ribose 1-diphosphate (R01049, EC 2.7.6.1). Catalysed by ribose-phosphate pyrophosphokinase: Sde_3256.
  2-Oxoadipate <=> Glutaryl-CoA. 2-Oxoadipate + CoA + NAD+ <=> Glutaryl-CoA + CO2 + NADH + H+ (R01933, EC 1.2.1.-). Catalysed by dihydrolipoyl dehydrogenase: Sde_2104; 2-oxoglutarate dehydrogenase E2 component (dihydrolipoamide succinyltransferase): Sde_2105.
  Malonyl-[acyl-carrier protein] + Hexadecanoyl-[acp] <=> 3-Oxostearoyl-[acp]. Hexadecanoyl-[acp] + Malonyl-[acyl-carrier protein] <=> 3-Oxostearoyl-[acp] + Acyl-carrier protein + CO2 (R07762, EC 2.3.1.179, 2.3.1.41). Catalysed by 3-oxoacyl-[acyl-carrier-protein] synthase I: Sde_0998; 3-oxoacyl-[acyl-carrier-protein] synthase II: Sde_1631, fabB.
  3-Oxostearoyl-[acp] <=> (3R)-3-Hydroxyoctadecanoyl-[acyl-carrier protein]. 3-Oxostearoyl-[acp] + NADPH + H+ <=> (3R)-3-Hydroxyoctadecanoyl-[acyl-carrier protein] + NADP+ (R07763, EC 1.1.1.100). Catalysed by 3-oxoacyl-[acyl-carrier protein] reductase: Sde_1629, Sde_3281.
  (3R)-3-Hydroxyoctadecanoyl-[acyl-carrier protein] <=> (2E)-Octadecenoyl-[acp]. (3R)-3-Hydroxyoctadecanoyl-[acyl-carrier protein] <=> (2E)-Octadecenoyl-[acp] + H2O (R07764, EC 2.3.1.-, 4.2.1.-). Catalysed by 3-hydroxyacyl-[acyl-carrier-protein] dehydratase: Sde_2586.
  Retinol <=> Retinal. Retinol + NAD+ <=> Retinal + NADH + H+ (R02124, EC 1.1.1.1). Catalysed by S-(hydroxymethyl)glutathione dehydrogenase / alcohol dehydrogenase: Sde_0052.
  CoA <=> Acyl-carrier protein. CoA + Apo-[acyl-carrier protein] <=> Adenosine 3',5'-bisphosphate + Acyl-carrier protein (R01625, EC 2.7.8.7, 2.7.8.-). Catalysed by enterobactin synthetase component D / holo-[acyl-carrier protein] synthase: Sde_3401; 4'-phosphopantetheinyl transferase: Sde_0079.
  Pantetheine 4'-phosphate <=> Dephospho-CoA. Dephospho-CoA + H2O <=> Pantetheine 4'-phosphate + AMP (R03036, EC 3.6.1.9). Catalysed by nucleoside triphosphate diphosphatase: Sde_2237.
  Acetoacetyl-CoA <=> Acetoacetate. ATP + Acetoacetate + CoA <=> AMP + Diphosphate + Acetoacetyl-CoA (R01357, EC 6.2.1.16). Catalysed by acetoacetyl-CoA synthetase: acsA (Sde_0006).
  (S)-3-Hydroxybutanoyl-CoA <=> (R)-3-Hydroxybutanoyl-CoA (R03276, EC 5.1.2.3). Catalysed by 3-hydroxyacyl-CoA dehydrogenase / enoyl-CoA hydratase / 3-hydroxybutyryl-CoA epimerase / enoyl-CoA isomerase: Sde_1605.
  (R)-3-Hydroxybutanoyl-CoA <=> Poly-beta-hydroxybutyrate. n (R)-3-Hydroxybutanoyl-CoA <=> Poly-beta-hydroxybutyrate + n CoA (R04254, EC 2.3.1.304). Catalysed by poly[(R)-3-hydroxyalkanoate] polymerase subunit PhaC: Sde_1326.
  Poly-beta-hydroxybutyrate <=> (R)-3-((R)-3-Hydroxybutanoyloxy)butanoate. Poly-beta-hydroxybutyrate + H2O <=> Poly[(R)-3-hydroxybutanoate]x + (R)-3-((R)-3-Hydroxybutanoyloxy)butanoate (R05118, EC 3.1.1.75). Catalysed by poly(3-hydroxybutyrate) depolymerase: Sde_1875.
  Crotonoyl-CoA <=> Butanoyl-CoA. Butanoyl-CoA + NAD+ <=> Crotonoyl-CoA + NADH + H+ (R01171, EC 1.3.1.44). Catalysed by enoyl-[acyl-carrier protein] reductase / trans-2-enoyl-CoA reductase (NAD+): Sde_2625.
  Episterol <=> 5,7,24(28)-Ergostatrienol. Episterol + 2 Ferrocytochrome b5 + Oxygen + 2 H+ <=> 5,7,24(28)-Ergostatrienol + 2 Ferricytochrome b5 + 2 H2O (R07505). Catalysed by Delta7-sterol 5-desaturase: Sde_2984.
  Propanoyl-CoA <=> 2-Methylacetoacetyl-CoA. Propanoyl-CoA + Acetyl-CoA <=> CoA + 2-Methylacetoacetyl-CoA (R00927, EC 2.3.1.16). Catalysed by acetyl-CoA acyltransferase: Sde_1606.
  2,5-Dichloro-4-oxohex-2-enedioate <=> 2,5-Dichloro-carboxymethylenebut-2-en-4-olide. 2,5-Dichloro-carboxymethylenebut-2-en-4-olide + H2O <=> 2,5-Dichloro-4-oxohex-2-enedioate (R06835, EC 3.1.1.45). Catalysed by carboxymethylenebutenolidase: Sde_1544.
  L-Glutamate <=> L-Glutamine. L-Glutamine + H2O <=> L-Glutamate + Ammonia (R00256, EC 3.5.1.2, 6.3.5.5). Catalysed by glutaminase: Sde_2867; carbamoyl-phosphate synthase large subunit: Sde_2728; carbamoyl-phosphate synthase small subunit: Sde_2729.
  L-Glutamate <=> D-Glutamate (R00260, EC 5.1.1.3). Catalysed by glutamate racemase: Sde_1613.
  2-Oxoglutarate <=> L-Glutamate. 2 L-Glutamate + NADP+ <=> L-Glutamine + 2-Oxoglutarate + NADPH + H+ (R00114, EC 1.4.1.13). Catalysed by glutamate synthase (NADPH) large chain: Sde_2683; glutamate synthase (NADPH) small chain: Sde_2682.
  2-Oxoglutarate <=> L-Glutamate. L-Glutamate + NAD+ + H2O <=> 2-Oxoglutarate + Ammonia + NADH + H+ (R00243, EC 1.4.1.2). Catalysed by glutamate dehydrogenase: Sde_1748.
  (4R)-4-Hydroxy-2-oxoglutarate <=> L-erythro-4-Hydroxyglutamate. L-erythro-4-Hydroxyglutamate + 2-Oxoglutarate <=> (4R)-4-Hydroxy-2-oxoglutarate + L-Glutamate (R05052, EC 2.6.1.1). Catalysed by aspartate aminotransferase: Sde_1232.
  Glycolaldehyde <=> Glycolate. Glycolaldehyde + NAD+ + H2O <=> Glycolate + NADH + H+ (R01333, EC 1.2.1.21). Catalysed by lactaldehyde dehydrogenase / glycolaldehyde dehydrogenase: Sde_2645.
  Acetate <=> Acetyl adenylate. ATP + Acetate <=> Diphosphate + Acetyl adenylate (R00316, EC 6.2.1.1). Catalysed by acetyl-CoA synthetase: Sde_1067.
  Acetyl adenylate <=> Acetyl-CoA. Acetyl adenylate + CoA <=> AMP + Acetyl-CoA (R00236, EC 6.2.1.1). Catalysed by acetyl-CoA synthetase: Sde_1067.
  Methylglyoxal <=> Pyruvate. Methylglyoxal + NAD+ + H2O <=> Pyruvate + NADH + H+ (R00203, EC 1.2.1.22). Catalysed by lactaldehyde dehydrogenase / glycolaldehyde dehydrogenase: Sde_2645.
  Acetyl phosphate <=> Acetate. Acetyl phosphate + H2O <=> Acetate + Orthophosphate (R00317, EC 3.6.1.7). Catalysed by acylphosphatase: Sde_3123.
  Pyruvate <=> Acetyl-CoA. Pyruvate + CoA + NAD+ <=> Acetyl-CoA + CO2 + NADH + H+ (R00209, EC 1.2.1.104). Catalysed by pyruvate dehydrogenase E1 component: Sde_2573; dihydrolipoyl dehydrogenase: Sde_2104; pyruvate dehydrogenase E2 component (dihydrolipoyllysine-residue acetyltransferase): Sde_2572.
  Pyruvate <=> (R)-Lactate. (R)-Lactate + NAD+ <=> Pyruvate + NADH + H+ (R00704, EC 1.1.1.28). Catalysed by D-lactate dehydrogenase: Sde_2866.
  L-Cysteate <=> 3-Sulfopyruvate. L-Cysteate + 2-Oxoglutarate <=> 3-Sulfopyruvate + L-Glutamate (R02433, EC 2.6.1.1). Catalysed by aspartate aminotransferase: Sde_1232.
  D-Alanine <=> D-Alanyl-D-alanine. ATP + 2 D-Alanine <=> ADP + Orthophosphate + D-Alanyl-D-alanine (R01150, EC 6.3.2.4). Catalysed by D-alanine-D-alanine ligase: Sde_0850.
  Pyruvate <=> Mercaptopyruvate. Mercaptopyruvate + Thioredoxin <=> Hydrogen sulfide + Pyruvate + Thioredoxin disulfide (R03105, EC 2.8.1.2). Catalysed by thiosulfate/3-mercaptopyruvate sulfurtransferase: Sde_2678.
  D-Cysteine <=> Pyruvate. D-Cysteine + H2O <=> Hydrogen sulfide + Ammonia + Pyruvate (R01874, EC 4.4.1.15). Catalysed by D-cysteine desulfhydrase: Sde_1663.
  3-Sulfinylpyruvate <=> 3-Sulfino-L-alanine. 3-Sulfino-L-alanine + 2-Oxoglutarate <=> 3-Sulfinylpyruvate + L-Glutamate (R02619, EC 2.6.1.1). Catalysed by aspartate aminotransferase: Sde_1232.
  L-Cysteine + [Enzyme]-cysteine <=> [Enzyme]-S-sulfanylcysteine. [Enzyme]-cysteine + L-Cysteine <=> [Enzyme]-S-sulfanylcysteine + L-Alanine (R07460, EC 2.8.1.7). Catalysed by cysteine desulfurase: Sde_1413.
  Mercaptopyruvate <=> L-Cysteine. L-Cysteine + 2-Oxoglutarate <=> Mercaptopyruvate + Glutamate (R00896, EC 2.6.1.1). Catalysed by aspartate aminotransferase: Sde_1232.
  Phosphoenolpyruvate <=> Pyruvate. Nucleoside triphosphate + Pyruvate <=> NDP + Phosphoenolpyruvate (R02320, EC 2.7.1.40). Catalysed by pyruvate kinase: Sde_1308.
  Oxaloacetate <=> L-Aspartate. L-Aspartate + H2O + Oxygen <=> Oxaloacetate + Ammonia + Hydrogen peroxide (R00357, EC 1.4.3.16). Catalysed by L-aspartate oxidase: Sde_2252.
  Oxaloacetate <=> Pyruvate. Oxaloacetate + 2 Sodium cation <=> Pyruvate + CO2 + 2 Sodium cation (R12212, EC 7.2.4.2). Catalysed by oxaloacetate decarboxylase (Na+ extruding) subunit alpha: Sde_1306; oxaloacetate decarboxylase (Na+ extruding) subunit gamma: Sde_1305; carboxybiotin decarboxylase: Sde_1307.
  2-Oxoglutarate <=> Succinyl-CoA. 2-Oxoglutarate + CoA + NAD+ <=> Succinyl-CoA + CO2 + NADH + H+ (R08549, EC 1.2.1.105). Catalysed by 2-oxoglutarate dehydrogenase E1 component: Sde_2106; dihydrolipoyl dehydrogenase: Sde_2104; 2-oxoglutarate dehydrogenase E2 component (dihydrolipoamide succinyltransferase): Sde_2105.
  D-Glutamate <=> D-Glutamine. D-Glutamine + H2O <=> D-Glutamate + Ammonia (R01579, EC 3.5.1.2). Catalysed by glutaminase: Sde_2867.
  Long-chain acyl-[acyl-carrier protein] <=> 5'-Methylthioadenosine. Acyl-[acyl-carrier protein] + S-Adenosyl-L-methionine <=> Acyl-carrier protein + 5'-Methylthioadenosine + N-Acyl-L-homoserine lactone (R08940, EC 2.3.1.184). Catalysed by acyl homoserine lactone synthase: Sde_3498.
  5'-Methylthioadenosine <=> 5'-S-Methyl-5'-thioinosine. 5'-Methylthioadenosine + H2O <=> 5'-S-Methyl-5'-thioinosine + Ammonia (R09660, EC 3.5.4.31). Catalysed by 5-methylthioadenosine/S-adenosylhomocysteine deaminase: Sde_2149.
  5'-S-Methyl-5'-thioinosine <=> S-Methyl-5-thio-D-ribose 1-phosphate. 5'-S-Methyl-5'-thioinosine + Orthophosphate <=> Hypoxanthine + S-Methyl-5-thio-D-ribose 1-phosphate (R09668, EC 2.4.2.44). Catalysed by 5'-methylthioinosine phosphorylase: Sde_1793.
  2-Methylpropanoyl-CoA <=> 2-Methylprop-2-enoyl-CoA. 2-Methylpropanoyl-CoA + Acceptor <=> 2-Methylprop-2-enoyl-CoA + Reduced acceptor (R02661, EC 1.3.8.7). Catalysed by acyl-CoA dehydrogenase: Sde_0166, Sde_3495.
  2-Methylprop-2-enoyl-CoA <=> (S)-3-Hydroxyisobutyryl-CoA. 2-Methylprop-2-enoyl-CoA + H2O <=> (S)-3-Hydroxyisobutyryl-CoA (R04224, EC 4.2.1.17). Catalysed by 3-hydroxyacyl-CoA dehydrogenase / enoyl-CoA hydratase / 3-hydroxybutyryl-CoA epimerase / enoyl-CoA isomerase: Sde_1605.
  L-Phenylalanine <=> 2-Phenylacetamide. L-Phenylalanine + Oxygen <=> 2-Phenylacetamide + CO2 (R00698, EC 1.11.1.21). Catalysed by catalase-peroxidase: Sde_3888.
  L-Tyrosine + 3,4-Dihydroxy-L-phenylalanine <=> Dopaquinone. 3,4-Dihydroxy-L-phenylalanine + L-Tyrosine + Oxygen <=> Dopaquinone + 3,4-Dihydroxy-L-phenylalanine + H2O (R02078, EC 1.14.18.1). Catalysed by tyrosinase: Sde_0316.
  Mandelonitrile <=> Prunasin. Prunasin + H2O <=> Mandelonitrile + D-Glucose (R02558, EC 3.2.1.21). Catalysed by beta-glucosidase: ced3B (Sde_0245), gly3D (Sde_0475), xyl3A (Sde_1487), ced3A (Sde_2497), bgl3C (Sde_2674); beta-glucosidase: bgl1B (Sde_1394), bgl1A (Sde_3603).
  Prunasin <=> Amygdalin. Prunasin + D-Glucose <=> Amygdalin + H2O (R02985, EC 3.2.1.21). Catalysed by beta-glucosidase: ced3B, gly3D, xyl3A, ced3A, bgl3C; beta-glucosidase: bgl1B, bgl1A.
  Quercetin <=> Isoquercitrin. Isoquercitrin + H2O <=> Quercetin + beta-D-Glucose (R13065, EC 3.2.1.21). Catalysed by beta-glucosidase: ced3B, gly3D, xyl3A, ced3A, bgl3C; beta-glucosidase: bgl1B, bgl1A.
  4-Coumaryl alcohol <=> p-Hydroxyphenyl lignin (R04007, EC 1.11.1.21). Catalysed by catalase-peroxidase: Sde_3888.
  Coniferyl alcohol <=> Guaiacyl lignin (R02596, EC 1.11.1.21). Catalysed by catalase-peroxidase: Sde_3888.
  Sinapyl alcohol <=> Syringyl lignin (R03919, EC 1.11.1.21). Catalysed by catalase-peroxidase: Sde_3888.
  Itaconate <=> Itaconyl-CoA. ATP + Itaconate + CoA <=> ADP + Orthophosphate + Itaconyl-CoA (R02404, EC 6.2.1.5). Catalysed by succinyl-CoA synthetase alpha subunit: Sde_2102; succinyl-CoA synthetase beta subunit: Sde_2103.
  Glycerone phosphate <=> Methylglyoxal. Glycerone phosphate <=> Methylglyoxal + Orthophosphate (R01016, EC 4.2.3.3). Catalysed by methylglyoxal synthase: Sde_1302.
  D-Fructose 6-phosphate <=> D-Fructose 1,6-bisphosphate. Diphosphate + D-Fructose 6-phosphate <=> Orthophosphate + D-Fructose 1,6-bisphosphate (R00764, EC 2.7.1.90). Catalysed by ATP-dependent phosphofructokinase / diphosphate-dependent phosphofructokinase: Sde_0935.
  D-Ribulose 5-phosphate <=> D-Ribulose. ATP + D-Ribulose <=> ADP + D-Ribulose 5-phosphate (R01526, EC 2.7.1.16). Catalysed by L-ribulokinase: Sde_0772.
  GTP <=> GMP. GTP + H2O <=> GMP + Diphosphate (R00426, EC 3.6.1.9). Catalysed by nucleoside triphosphate diphosphatase: Sde_2237.
  GTP <=> Guanosine 3'-diphosphate 5'-triphosphate. ATP + GTP <=> AMP + Guanosine 3'-diphosphate 5'-triphosphate (R00429, EC 2.7.6.5). Catalysed by GTP pyrophosphokinase: Sde_2238; GTP diphosphokinase / guanosine-3',5'-bis(diphosphate) 3'-diphosphatase: Sde_3697.
  Guanosine 3'-diphosphate 5'-triphosphate <=> Guanosine 3',5'-bis(diphosphate). Guanosine 3'-diphosphate 5'-triphosphate + H2O <=> Guanosine 3',5'-bis(diphosphate) + Orthophosphate (R03409, EC 3.6.1.11, 3.6.1.40). Catalysed by exopolyphosphatase / guanosine-5'-triphosphate,3'-diphosphate pyrophosphatase: Sde_1861.
  Guanosine 3',5'-bis(diphosphate) <=> GDP. Guanosine 3',5'-bis(diphosphate) + H2O <=> GDP + Diphosphate (R00336, EC 3.1.7.2). Catalysed by GTP diphosphokinase / guanosine-3',5'-bis(diphosphate) 3'-diphosphatase: Sde_3697.
  GDP <=> GTP. GTP + Pyruvate <=> GDP + Phosphoenolpyruvate (R00430, EC 2.7.1.40). Catalysed by pyruvate kinase: Sde_1308.
  GTP <=> 3',5'-Cyclic GMP. GTP <=> 3',5'-Cyclic GMP + Diphosphate (R00434, EC 4.6.1.1). Catalysed by adenylate cyclase: Sde_1173, Sde_1377; adenylate cyclase, class 1: Sde_3600.
  Guanine <=> GMP. GMP + Diphosphate <=> Guanine + 5-Phospho-alpha-D-ribose 1-diphosphate (R01229, EC 2.4.2.8). Catalysed by hypoxanthine phosphoribosyltransferase: Sde_1792.
  Xanthine <=> Xanthosine 5'-phosphate. Xanthosine 5'-phosphate + Diphosphate <=> Xanthine + 5-Phospho-alpha-D-ribose 1-diphosphate (R02142, EC 2.4.2.8). Catalysed by hypoxanthine phosphoribosyltransferase: Sde_1792.
  Xanthosine 5'-phosphate <=> Xanthosine. Xanthosine 5'-phosphate + H2O <=> Xanthosine + Orthophosphate (R02719, EC 3.1.3.5). Catalysed by 5'-nucleotidase: Sde_1665; 5'-nucleotidase / UDP-sugar diphosphatase: Sde_0580.
  Xanthosine <=> Xanthine. Xanthosine + Orthophosphate <=> Xanthine + alpha-D-Ribose 1-phosphate (R02297, EC 2.4.2.1). Catalysed by purine/pyrimidine-nucleoside phosphorylase: Sde_1594.
  dGTP <=> dGMP. dGTP + H2O <=> dGMP + Diphosphate (R01855, EC 3.6.1.-). Catalysed by XTP/dITP diphosphohydrolase: Sde_3647.
  Deoxyguanosine <=> dGMP. dGMP + H2O <=> Deoxyguanosine + Orthophosphate (R01968, EC 3.1.3.5). Catalysed by 5'-nucleotidase: Sde_1665; 5'-nucleotidase / UDP-sugar diphosphatase: Sde_0580.
